One subsystem of AGORA2 Escherichia coli P0299483 3, a genome-scale metabolic model of Escherichia coli P0299483 3, version 2.01: 30 reactions and 33 genes.

reaction | equation | compartment | EC | gene rule | PMID
acyl-CoA dehydrogenase (Isobutiryl-CoA) | 2 isobutyryl-CoA(4-) + O2 -> 2 2-Methylprop-2-enoyl-CoA + 2 H2O | cytosol | 1.3.8.1 | ECP02994833_RS20845 | -
dihydroxy-acid dehydratase (2,3-dihydroxy-3-methylbutanoate) | (R)-2,3-Dihydroxy-3-methylbutanoate -> 3-methyl-2-oxobutanoate + H2O | cytosol | 4.2.1.9 | 1125650.3.4267.peg | -
3-methyl-2-oxobutanoate synthase | 3-Carboxy-3-hydroxy-4-methylpentanoate + CoA + H+ <-> 3-methyl-2-oxobutanoate + Acetyl-CoA + H2O | cytosol | 2.3.3.13, 4.1.3.12 | 1125650.3.331.peg | -
Valine Transaminase | 2-Oxoglutarate + L-valine <-> 3-methyl-2-oxobutanoate + L-glutamate | cytosol | 2.6.1.42, 2.6.1.6 | 1125650.3.4266_18.peg | -
Valine-pyruvate aminotransferase, reversible | Pyruvate + L-valine <-> 3-methyl-2-oxobutanoate + L-alanine | cytosol | 2.6.1.66 | 1125650.3.4063.peg | -
Isoleucine Transaminase | 2-Oxoglutarate + L-isoleucine <-> 3-methyl-2-oxopentanoate + L-glutamate | cytosol | 2.6.1.42 | 1125650.3.4266_18.peg | -
2-oxoisovalerate dehydrogenase (acylating; 3-methyl-2-oxopentanoate) | 3-methyl-2-oxopentanoate + CoA + NAD+ -> 2-methylbutanoyl-CoA(4-) + CO2 + NADH | cytosol | 1.2.1.25 | - | -
(S)-2-methylbutanoyl-CoA:oxygen 2,3-oxidoreductase | 2 2-methylbutanoyl-CoA(4-) + O2 -> 2 2-methylcrotonoyl-CoA(4-) + 2 H2O | cytosol | 1.3.8.1 | ECP02994833_RS20845 | -
Leucine Transaminase | 2-Oxoglutarate + L-leucine <-> 4-methyl-2-oxopentanoate + L-glutamate | cytosol | 2.6.1.42, 2.6.1.6, 2.6.1.67 | 1125650.3.4266_18.peg | -
2-oxoisovalerate dehydrogenase (acylating; 4-methyl-2-oxopentaoate) | 4-methyl-2-oxopentanoate + CoA + NAD+ <-> CO2 + Isovaleryl-CoA + NADH | cytosol | 1.2.1.25 | - | -
3 hydroxyisobutyrate dehydrogenase | 3-hydroxy-2-methylpropanoate + NAD+ -> 2-methyl-3-oxopropanoate + H+ + NADH | cytosol | 1.1.1.31 | ECP02994833_RS14845 or ECP02994833_RS10540 or ECP02994833_RS02935 | -
(2R,3S)-3-methylmalate:NAD+ oxidoreductase | D-erythro-3-Methylmalate + NAD+ -> 2-Oxobutanoate + CO2 + NADH | cytosol | - | 1125650.3.330.peg | -
(S)-2-Aceto-2-hydroxybutanoate pyruvate-lyase (carboxylating) | 2-Oxobutanoate + Hydroxy ethyl Thiamin diphosphate <-> (S)-2-Aceto-2-hydroxybutanoate + Thiamine diphosphate | cytosol | 2.2.1.6 | 1125650.3.336_6.peg or 1125650.3.337_7.peg or 1125650.3.4164_7.peg or 1125650.3.4165_6.peg or 1125650.3.4264_6.peg or 1125650.3.4265_7.peg | -
(S)-2-Aceto-2-hydroxybutanoate isomerase | (S)-2-Aceto-2-hydroxybutanoate <-> (R)-3-Hydroxy-3-methyl-2-oxopentanoate | cytosol | 1.1.1.86, 5.4.99.3 | ECP02994833_RS03300 | -
(R)-2,3-Dihydroxy-3-methylpentanoate:NADP+ oxidoreductase | (R)-2,3-Dihydroxy-3-methylpentanoate + NADP+ <-> (R)-3-Hydroxy-3-methyl-2-oxopentanoate + H+ + NADPH | cytosol | 1.1.1.86 | ECP02994833_RS03300 | -
ketol-acid reductoisomerase (2-Acetolactate) | (S)-2-Aceto-2-hydroxybutanoate + H+ + NADPH <-> (R)-2,3-Dihydroxy-3-methylpentanoate + NADP+ | cytosol | 1.1.1.86 | 1125650.3.4270.peg | -
Dihydroxy-acid dehydratase (2,3-dihydroxy-3-methylpentanoate) | (R)-2,3-Dihydroxy-3-methylpentanoate -> 3-methyl-2-oxopentanoate + H2O | cytosol | 4.2.1.9 | 1125650.3.4267.peg | -
pyruvatethiamin diphosphate acetaldehydetransferase | H+ + Pyruvate + Thiamine diphosphate -> CO2 + Hydroxy ethyl Thiamin diphosphate | cytosol | 2.2.1.6 | ((ECP02994833_RS03820 or ECP02994833_RS03330 or ECP02994833_RS21710) and (ECP02994833_RS0125100 or ECP02994833_RS03825 or ECP02994833_RS21705 or ECP02994833_RS03325)) or ECP02994833_RS21540 | -
2-Acetolactate pyruvate-lyase (carboxylating) | (S)-2-Acetolactate + Thiamine diphosphate <-> Hydroxy ethyl Thiamin diphosphate + Pyruvate | cytosol | 2.2.1.6 | 1125650.3.336_6.peg or 1125650.3.337_7.peg or 1125650.3.4164_7.peg or 1125650.3.4165_6.peg or 1125650.3.4264_6.peg or 1125650.3.4265_7.peg | -
Lipoamide synthase | S-Acetyldihydrolipoamide + Thiamine diphosphate -> Hydroxy ethyl Thiamin diphosphate + lipoamide | cytosol | 1.2.4.1 | ECP02994833_RS21540 | -
3-isopropylmalate dehydrogenase (EC 1.1.1.85) | 3-Carboxy-2-hydroxy-4-methylpentanoate + NAD+ <-> 3-Carboxy-4-methyl-2-oxopentanoate + H+ + NADH | cytosol | 1.1.1.85 | 1125650.3.330.peg | -
2-Oxo-4-methyl-3-carboxypentanoate decarboxylation | 3-Carboxy-4-methyl-2-oxopentanoate + H+ -> 4-methyl-2-oxopentanoate + CO2 | cytosol | 1.1.1.85 | - | -
3-isopropylmalate dehydratase | 3-Carboxy-2-hydroxy-4-methylpentanoate <-> 2-Isopropylmaleate + H2O | cytosol | 4.2.1.33 | 1125650.3.328_16.peg or 1125650.3.329_15.peg | -
2-isopropylmalate hydratase | 2-Isopropylmaleate + H2O <-> 3-Carboxy-3-hydroxy-4-methylpentanoate | cytosol | 4.2.1.33 | 1125650.3.328_16.peg or 1125650.3.329_15.peg | -
ketol-acid reductoisomerase (2,3-dihydroxy-3-methylbutanoate) | (R)-2,3-Dihydroxy-3-methylbutanoate + NADP+ <-> (S)-2-Acetolactate + H+ + NADPH | cytosol | 1.1.1.86 | 1125650.3.4270.peg | -
(S)-2-Acetolactate isomerase | (S)-2-Acetolactate <-> 2-Oxo-3-hydroxyisovalerate | cytosol | 5.4.99.3, 1.1.1.86 | 1125650.3.4270.peg | -
ketol-acid reductoisomerase (2,3-dihydroxy-3-methylbutanoate) | (R)-2,3-Dihydroxy-3-methylbutanoate + NADP+ <-> 2-Oxo-3-hydroxyisovalerate + H+ + NADPH | cytosol | 1.1.1.86 | 1125650.3.4270.peg | -
2-Methylacetyl-CoA thiolase | 2-methylacetoacetyl-CoA(4-) + CoA -> Acetyl-CoA + Propanoyl-CoA | cytosol | 2.3.1.16 | ECP02994833_RS02940 or ECP02994833_RS14840 or ECP02994833_RS10535 | -
Methylmalonyl Coenzyme A Decarboxylase | H+ + (S)-methylmalonyl-CoA(5-) -> CO2 + Propanoyl-CoA | cytosol | 4.1.1.9 | ECP02994833_RS07535 | -
3-oxoacid CoA-transferase (Succinyl-CoA: acetoacetate) | Acetoacetate + Succinyl-CoA -> Acetoacetyl-CoA + Succinate | cytosol | 2.8.3.5 | ECP02994833_RS14835 or ECP02994833_RS14830 | -

Subsystem: Valine, leucine, and isoleucine metabolism